One subsystem of Path2Models BMID000000140343, a genome-scale metabolic model of Haemophilus influenzae (strain PittGG): 26 reactions and 42 genes.
The model assigns no subsystems; reactions are grouped by the KEGG pathway of their KEGG reaction, so a group may be only a fragment of its pathway. Arrows are two-way because the pipeline did not curate directions.

1. D-fructose-1,6-bisphosphate D-glyceraldehyde-3-phosphate-lyase (glycerone-phosphate-forming), EC 4.1.2.13
   D-fructofuranose 1,6-bisphosphate(4-) <-> D-glyceraldehyde 3-phosphate + glycerone phosphate  (intracellular)
   Genes: CGSHiGG_05870 or MetaCyc_GJA4_1516_MONOMER or MetaCyc_GJA4_1523_MONOMER or MetaCyc_GJA4_1012_MONOMER
   KEGG R01068, R01070

2. ATP:D-fructose-6-phosphate 1-phosphotransferase, EC 2.7.1.11
   H(+) + D-fructofuranose 1,6-bisphosphate(4-) + ADP <-> ATP + beta-D-fructofuranose 6-phosphate(2-)  (intracellular)
   Genes: CGSHiGG_08485 or MetaCyc_GJA4_1493_MONOMER
   KEGG R00756, R04779

3. D-Fructose-1,6-bisphosphate 1-phosphohydrolase, EC 3.1.3.11
   H2O + D-fructofuranose 1,6-bisphosphate(4-) <-> beta-D-fructofuranose 6-phosphate(2-) + phosphate  (intracellular)
   Genes: CGSHiGG_08485 or MetaCyc_GJA4_1155_MONOMER
   KEGG R00762, R04780

4. 3-Phosphoserine:2-oxoglutarate aminotransferase, EC 2.6.1.52
   2-oxoglutarate + O-phospho-L-serine <-> 3-phospho-hydroxypyruvate + L-glutamate  (intracellular)
   Genes: CGSHiGG_09535 or MetaCyc_GJA4_1657_MONOMER
   KEGG R04173

5. 3-Phospho-D-glycerate:NAD+ 2-oxidoreductase, EC 1.1.1.95
   H(+) + NADH(2-) + 3-phospho-hydroxypyruvate <-> 3-phospho-D-glycerate + NAD(+)  (intracellular)
   Genes: CGSHiGG_05565 or MetaCyc_GJA4_959_MONOMER or MetaCyc_GJA4_960_MONOMER
   KEGG R01513

6. 2-Phospho-D-glycerate 2,3-phosphomutase, EC 5.4.2.1, 5.4.2.4
   3-phospho-D-glycerate <-> 2-phospho-D-glycerate  (intracellular)
   Genes: CGSHiGG_07280 or MetaCyc_GJA4_1282_MONOMER
   KEGG R01518

7. 2-phospho-D-glycerate hydro-lyase (phosphoenolpyruvate-forming), EC 4.2.1.11
   H2O + phosphoenolpyruvate <-> 2-phospho-D-glycerate  (intracellular)
   Genes: CGSHiGG_08225 or MetaCyc_GJA4_1445_MONOMER
   KEGG R00658

8. (S)-malate:NAD+ oxidoreductase, EC 1.1.1.299, 1.1.1.37, 1.1.1.38
   H(+) + NADH(2-) + oxaloacetate <-> NAD(+) + (S)-malate  (intracellular)
   Genes: CGSHiGG_09775 or MetaCyc_GJA4_1695_MONOMER
   KEGG R00342

9. D-Glycerate:NAD+ 2-oxidoreductase, EC 1.1.1.26, 1.1.1.29, 1.1.1.79, 1.1.1.81
   H(+) + NADH(2-) + 3-hydroxypyruvate <-> D-glycerate + NAD(+)  (intracellular)
   Genes: CGSHiGG_00175 or MetaCyc_GJA4_32_MONOMER or MetaCyc_GJA4_33_MONOMER
   KEGG R01388

10. Formate:NAD+ oxidoreductase, EC 1.2.1.2
   formate + NAD(+) <-> NADH(2-) + CO(2)  (intracellular)
   Genes: CGSHiGG_02490 or CGSHiGG_02495 or CGSHiGG_02500
   KEGG R00519

11. phosphate:oxaloacetate carboxy-lyase (adding phosphate;phosphoenolpyruvate-forming), EC 4.1.1.31
   H(+) + oxaloacetate + phosphate <-> CO(2) + H2O + phosphoenolpyruvate  (intracellular)
   Genes: CGSHiGG_09900 or CGSHiGG_07540
   KEGG R00345

12. pyruvate:ferredoxin 2-oxidoreductase (CoA-acetylating), EC 1.2.7.-, 1.2.7.1
   H(+) + CO(2) + reduced ferredoxin + acetyl-CoA(4-) <-> CoA + oxidized ferredoxin + pyruvate  (intracellular)
   Genes: CGSHiGG_01840 or CGSHiGG_01845 or CGSHiGG_01850 or CGSHiGG_03495
   KEGG R01196

13. ATP:pyruvate,water phosphotransferase, EC 2.7.9.2
   H2O + pyruvate + ATP <-> 2 H(+) + AMP + phosphoenolpyruvate + phosphate  (intracellular)
   Genes: CGSHiGG_00060
   KEGG R00199

14. formate:NADP+ oxidoreductase, EC 1.2.1.2, 1.2.1.43
   formate + NADP(+) <-> CO(2) + NADPH  (intracellular)
   Genes: CGSHiGG_02490 or CGSHiGG_02495 or CGSHiGG_02500
   KEGG R00134

15. S-(hydroxymethyl)glutathione dehydrogenase, EC 1.-.-.-, 1.1.1.284
   H(+) + NADH(2-) + S-formylglutathionate(1-) <-> S-(hydroxymethyl)glutathione(1-) + NAD(+)  (intracellular)
   Genes: CGSHiGG_03525
   KEGG R06983

16. S-(hydroxymethyl)glutathione synthase, EC 4.4.1.22
   formaldehyde + glutathione <-> S-(hydroxymethyl)glutathione(1-)  (intracellular)
   KEGG R06982

17. methanol:NAD+ oxidoreductase, EC 1.1.1.244
   H(+) + NADH(2-) + formaldehyde <-> methanol + NAD(+)  (intracellular)
   Genes: CGSHiGG_08205
   KEGG R00605

18. Methanol:oxygen oxidereductase, EC 1.1.3.13
   hydrogen peroxide + formaldehyde <-> methanol + dioxygen  (intracellular)
   Genes: CGSHiGG_08205
   KEGG R00608

19. methanol:ferricytochrome-c oxidoreductase, EC 1.1.2.7
   2 H(+) + 2 ferrocytochrome c + formaldehyde <-> methanol + 2 ferricytochrome c  (intracellular)
   Genes: CGSHiGG_08205
   KEGG R01146

20. O-phospho-L-serine phosphohydrolase, EC 3.1.3.2, 3.1.3.26, 3.1.3.3, 3.1.3.8
   H2O + O-phospho-L-serine <-> L-serine + phosphate  (intracellular)
   Genes: CGSHiGG_08785 or MetaCyc_GJA4_1535_MONOMER
   KEGG R00582

21. 5,10-Methylenetetrahydrofolate:glycine hydroxymethyltransferase, EC 2.1.2.1
   (6R)-5,10-methylenetetrahydrofolate + H2O + glycine <-> L-serine + (6S)-5,6,7,8-tetrahydrofolate  (intracellular)
   Genes: CGSHiGG_07995 or MetaCyc_GJA4_1405_MONOMER
   KEGG R00945

22. 5,10-methylenetetrahydromethanopterin:glycine hydroxymethyltransferase, EC 2.1.2.-, 2.1.2.1
   H2O + glycine + 5,10-methylenetetrahydromethanopterin(3-) <-> L-serine + 5,6,7,8-tetrahydromethanopterin(3-)  (intracellular)
   Genes: CGSHiGG_07995
   KEGG R09099

23. L-Serine:glyoxylate aminotransferase, EC 2.6.1.45
   L-serine + glyoxylate <-> glycine + 3-hydroxypyruvate  (intracellular)
   Genes: CGSHiGG_07995
   KEGG R00588

24. acetyl-CoA:phosphate acetyltransferase, EC 2.3.1.8
   CoA + acetyl phosphate(2-) <-> acetyl-CoA(4-) + phosphate  (intracellular)
   Genes: CGSHiGG_09735 or MetaCyc_GJA4_1689_MONOMER
   KEGG R00230

25. ATP:acetate phosphotransferase, EC 2.7.2.1, 2.7.2.15
   acetyl phosphate(2-) + ADP <-> acetate + ATP  (intracellular)
   Genes: CGSHiGG_09740 or MetaCyc_GJA4_1690_MONOMER
   KEGG R00315

26. S-Formylglutathione hydrolase, EC 3.1.2.12
   H2O + S-formylglutathionate(1-) <-> H(+) + formate + glutathione  (intracellular)
   Genes: CGSHiGG_03520
   KEGG R00527

Subsystem: Methane metabolism